bin_013 (David-Lee86/min-com-choc): genome-scale metabolic model of an organism or community that the file does not name
File bin_013.sbml in the GitHub repository David-Lee86/min-com-choc.

The model has 1881 reactions, 1943 metabolites and 1242 genes. Metabolites by compartment: cytosol 1865, extracellular 78.

Subsystems (reactions, genes):
- Reactions with no subsystem: 908, 776
- palmitate biosynthesis II (type II fatty acid synthase): 31, 6
- PWY-8279: 29, 6
- tRNA charging: 21, 26
- mixed acid fermentation: 16, 23
- oleate biosynthesis IV (anaerobic): 14, 4
- superpathway of pyrimidine deoxyribonucleotides de novo biosynthesis (E. coli): 13, 14
- gluconeogenesis I: 13, 20
- peptidoglycan maturation (meso-diaminopimelate containing): 12, 16
- peptidoglycan recycling I: 12, 19
- octanoyl-[acyl-carrier protein] biosynthesis (mitochondria, yeast): 12, 4
- glycolysis III (from glucose): 11, 24
- tRNA-uridine 2-thiolation and selenation (bacteria): 11, 5
- 8-amino-7-oxononanoate biosynthesis I: 11, 8
- tRNA processing: 10, 7
- L-histidine biosynthesis: 10, 8
- [2Fe-2S] iron-sulfur cluster biosynthesis: 10, 1
- flavin biosynthesis I (bacteria and plants): 9, 7
- pyrimidine deoxyribonucleotides de novo biosynthesis I: 9, 12
- ubiquinol-8 biosynthesis (eukaryotic): 9, 6
- L-lysine biosynthesis I: 9, 18
- palmitoleate biosynthesis I (from (5Z)-dodec-5-enoate): 9, 4
- methylerythritol phosphate pathway I: 9, 9
- L-arginine biosynthesis III (via N-acetyl-L-citrulline): 9, 8
- N10-formyl-tetrahydrofolate biosynthesis: 9, 6
- enterobactin biosynthesis: 8, 1
- ubiquinol-9 biosynthesis (prokaryotic): 8, 6
- ubiquinol-7 biosynthesis (prokaryotic): 8, 6
- ubiquinol-10 biosynthesis (prokaryotic): 8, 6
- ubiquinol-8 biosynthesis (prokaryotic): 8, 8
- L-valine degradation I: 8, 5
- pyridoxal 5'-phosphate biosynthesis I: 7, 10
- pyrimidine deoxyribonucleotides de novo biosynthesis II: 7, 11
- ethylene biosynthesis III (microbes): 7, 3
- pyrroloquinoline quinone biosynthesis: 7, 1
- UTP and CTP dephosphorylation I: 7, 7
- thiazole component of thiamine diphosphate biosynthesis II: 7, 4
- L-isoleucine biosynthesis I (from threonine): 7, 9
- thiazole component of thiamine diphosphate biosynthesis I: 6, 6
- pyridoxal 5'-phosphate salvage I: 6, 3
- purine deoxyribonucleosides salvage: 6, 2
- ppGpp biosynthesis: 6, 8
- L-threonine degradation I: 6, 3
- NAD de novo biosynthesis I (from aspartate): 6, 3
- NAD de novo biosynthesis IV (anaerobic): 6, 3
- lipid IVA biosynthesis: 6, 2
- (5Z)-dodecenoate biosynthesis I: 6, 4
- tetrapyrrole biosynthesis I (from glutamate): 6, 10
- nicotinate degradation I: 6, 7
- molybdopterin biosynthesis: 6, 8
- glycogen degradation II: 6, 7
- stearate biosynthesis IV: 6, 5
- beta-alanine biosynthesis II: 6, 4
- lipid IVA biosynthesis (generic): 6, 2
- 8-oxo-(d)GTP detoxification II: 6, 1
- UMP biosynthesis I: 6, 8
- polymyxin resistance: 6, 5
- purine ribonucleosides degradation: 6, 6
- L-tryptophan biosynthesis: 6, 6
- CMP-3-deoxy-D-manno-octulosonate biosynthesis: 5, 3
- 5-aminoimidazole ribonucleotide biosynthesis I: 5, 8
- (Kdo)2-lipid A biosynthesis (P. putida): 5, 1
- NAD salvage pathway II (PNC IV cycle): 5, 4
- ADP-L-glycero-beta-D-manno-heptose biosynthesis: 5, 3
- L-arginine degradation II (AST pathway): 5, 11
- 6-hydroxymethyl-dihydropterin diphosphate biosynthesis I: 5, 5
- dTDP-L-rhamnose biosynthesis: 5, 10
- chorismate biosynthesis from 3-dehydroquinate: 5, 7
- adenosine nucleotides degradation II: 5, 8
- UDP-N-acetyl-D-glucosamine biosynthesis I: 5, 3
- glucose and glucose-1-phosphate degradation: 5, 9
- selenate reduction: 5, 2
- pentose phosphate pathway (non-oxidative branch): 5, 11
- protein S-nitrosylation and denitrosylation: 5, 1
- D-galactose degradation I (Leloir pathway): 5, 10
- glucose degradation (oxidative): 5, 5
- fatty acid elongation -- saturated: 5, 4
- folate polyglutamylation: 5, 3
- citrate lyase activation: 5, 4
- chitin degradation II (Vibrio): 5, 4
- cyanuric acid degradation II: 5, 2
- phospholipases: 5, 1
- bile acids deconjugation: 5, 2
- pyrimidine deoxyribonucleosides salvage: 5, 3
- pyrimidine deoxyribonucleotide phosphorylation: 4, 4
- guanosine deoxyribonucleotides de novo biosynthesis II: 4, 5
- guanosine ribonucleotides de novo biosynthesis: 4, 8
- adenosine deoxyribonucleotides de novo biosynthesis II: 4, 5
- coenzyme A biosynthesis I (prokaryotic): 4, 4
- siroheme biosynthesis: 4, 3
- preQ0 biosynthesis: 4, 2
- heme b biosynthesis II (oxygen-independent): 4, 3
- heme b biosynthesis I (aerobic): 4, 2
- NAD biosynthesis from 2-amino-3-carboxymuconate semialdehyde: 4, 3
- (Kdo)2-lipid A biosynthesis I (Brucella): 4, 3
- superpathway of (Kdo)2-lipid A biosynthesis: 4, 3
- CDP-diacylglycerol biosynthesis I: 4, 7
- CDP-diacylglycerol biosynthesis II: 4, 7
- lipoate salvage II: 4, 0
- glutaminyl-tRNAgln biosynthesis via transamidation: 4, 2
- L-asparagine biosynthesis III (tRNA-dependent): 4, 2
- inosine 5'-phosphate degradation: 4, 7
- 2-deoxy-D-glucose 6-phosphate degradation: 4, 2
- reactive oxygen species degradation: 4, 5
- guanosine nucleotides degradation III: 4, 8
- gondoate biosynthesis (anaerobic): 4, 4
- L-histidine degradation I: 4, 2
- formaldehyde oxidation VII (THF pathway): 4, 3
- biotin biosynthesis from 8-amino-7-oxononanoate I: 4, 3
- 5'-deoxyadenosine degradation II: 4, 3
- D-erythronate degradation II: 4, 2
- 8-oxo-(d)GTP detoxification I: 4, 3
- dTDP-N-acetylthomosamine biosynthesis: 4, 7
- L-proline biosynthesis I: 4, 3
- protocatechuate degradation II (ortho-cleavage pathway): 4, 1
- spermidine biosynthesis III: 4, 11
- dipyrromethane cofactor biosynthesis: 4, 0
- queuosine biosynthesis: 4, 3
- adenine and adenosine salvage III: 4, 6
- purine deoxyribonucleosides degradation I: 4, 4
- phosphopantothenate biosynthesis I: 4, 6
- NADH repair (prokaryotes): 4, 3
- NADPH repair (prokaryotes): 4, 3
- L-valine biosynthesis: 4, 8
- L-threonate degradation: 4, 2
- heptadecane biosynthesis: 3, 1
- methylamine degradation II: 3, 4
- CDP-4-dehydro-3,6-dideoxy-D-glucose biosynthesis: 3, 1
- UTP and CTP de novo biosynthesis: 3, 6
- methylglyoxal degradation I: 3, 5
- Kdo transfer to lipid IVA III (Chlamydia): 3, 1
- glutathione-peroxide redox reactions: 3, 2
- thiamine diphosphate biosynthesis III (Staphylococcus): 3, 2
- thiamine salvage II: 3, 4
- pyruvate decarboxylation to acetyl CoA: 3, 4
- allantoin degradation to ureidoglycolate II (ammonia producing): 3, 2
- L-homoserine biosynthesis: 3, 7
- glycerol degradation I: 3, 2
- L-serine biosynthesis I: 3, 5
- molybdenum cofactor biosynthesis: 3, 2
- L-selenocysteine biosynthesis I (bacteria): 3, 2
- ammonia assimilation cycle III: 3, 8
- phosphatidylcholine resynthesis via glycerophosphocholine: 3, 1
- adenosine ribonucleotides de novo biosynthesis: 3, 2
- pyrimidine ribonucleosides salvage I: 3, 5
- L-idonate degradation: 3, 3
- L-tyrosine biosynthesis I: 3, 11
- L-phenylalanine degradation II (anaerobic): 3, 8
- L-phenylalanine biosynthesis I: 3, 11
- pyruvate fermentation to ethanol I: 3, 9
- ethanol degradation II: 3, 20
- L-aspartate degradation III (anaerobic): 3, 7
- L-aspartate degradation II (aerobic): 3, 7
- prenylated FMNH2 biosynthesis: 3, 1
- 2-oxoglutarate decarboxylation to succinyl-CoA: 3, 5
- NAD salvage pathway III (to nicotinamide riboside): 3, 5
- formaldehyde oxidation II (glutathione-dependent): 3, 2
- acrylate degradation II: 3, 2
- pentose phosphate pathway (oxidative branch) I: 3, 5
- pyruvate fermentation to acetate IV: 3, 7
- urate conversion to allantoin II: 3, 3
- glycine cleavage: 3, 4
- L-proline degradation I: 3, 3
- D-serine degradation: 3, 1
- pyrimidine deoxyribonucleotides dephosphorylation: 3, 6
- oleandomycin activation/inactivation: 3, 2
- pyrimidine deoxyribonucleosides degradation: 3, 5
- 2'-deoxy-alpha-D-ribose 1-phosphate degradation: 3, 7
- urea degradation I: 3, 1
- L-citrulline degradation: 3, 3
- melamine degradation: 3, 2
- L-serine degradation: 3, 1
- quinate degradation I: 3, 2
- cardiolipin biosynthesis I: 3, 7
- cardiolipin biosynthesis III: 3, 4
- L-methionine degradation II: 3, 1
- L-cysteine degradation II: 3, 1
- bis(guanylyl molybdopterin) cofactor sulfurylation: 3, 1
- 2,3-dihydroxybenzoate biosynthesis: 3, 4
- 3-dehydroquinate biosynthesis I: 2, 7
- glycine betaine biosynthesis I (Gram-negative bacteria): 2, 8
- choline degradation I: 2, 8
- CMP phosphorylation: 2, 3
- thiamine diphosphate biosynthesis II (Bacillus): 2, 3
- NAD salvage pathway IV (from nicotinamide riboside): 2, 3
- thiamine diphosphate biosynthesis I (E. coli): 2, 3
- L-threonine biosynthesis: 2, 3
- lipoate biosynthesis and incorporation II: 2, 4
- L-cysteine biosynthesis I: 2, 5
- lipoate salvage I: 2, 0
- tetrahydrofolate salvage from 5,10-methenyltetrahydrofolate: 2, 3
- Kdo transfer to lipid IVA I: 2, 1
- lipoate biosynthesis and incorporation I: 2, 4
- L-threonine degradation II: 2, 1
- pyruvate fermentation to (R)-acetoin II: 2, 6
- Kdo transfer to lipid IVA (generic): 2, 1
- 4-aminobenzoate biosynthesis II: 2, 1
- L-glutamate biosynthesis I: 2, 2
- glycerophosphodiester degradation: 2, 2
- N-end rule pathway I (prokaryotic): 2, 1
- pyruvate to cytochrome bd oxidase electron transfer: 2, 5
- pyruvate to cytochrome bo oxidase electron transfer: 2, 6
- glycerol degradation II: 2, 4
- glycerol-3-phosphate to cytochrome bo oxidase electron transfer: 2, 6
- L-threonine degradation IV: 2, 5
- glycerol-3-phosphate to fumarate electron transfer: 2, 4
- nitrate reduction IX (dissimilatory): 2, 6
- glycerol degradation V: 2, 4
- salicylate biosynthesis I: 2, 3
- (Kdo)2-lipid A biosynthesis I: 2, 3
- (Kdo)2-lipid A biosynthesis (generic): 2, 3
- ethanol degradation I: 2, 6
- shikimate degradation I: 2, 2
- 4-aminobutanoate degradation III: 2, 6
- 4-aminobutanoate degradation I: 2, 5
- 4-aminobutanoate degradation II: 2, 6
- menaquinol-7 biosynthesis: 2, 1
- 4-aminobenzoate biosynthesis: 2, 3
- polyphosphate metabolism: 2, 8
- N-acetylglucosamine degradation I: 2, 2
- myo-inositol biosynthesis: 2, 1
- L-glutamate degradation II: 2, 8
- N6-L-threonylcarbamoyladenosine37-modified tRNA biosynthesis: 2, 2
- (1,4)-beta-D-xylan degradation: 2, 1
- trehalose degradation I (low osmolarity): 2, 5
- UDP-alpha-D-glucose biosynthesis I: 2, 4
- D-mannose degradation I: 2, 2
- sulfate activation for sulfonation: 2, 3
- succinate to cytochrome bo oxidase electron transfer: 2, 8
- succinate to cytochrome bd oxidase electron transfer: 2, 7
- S-methyl-5'-thioadenosine degradation I: 2, 2
- acetate and ATP formation from acetyl-CoA I: 2, 4
- L-alanine degradation I: 2, 2
- citrate degradation: 2, 2
- thioredoxin pathway: 2, 3
- reductive monocarboxylic acid cycle: 2, 7
- proline to cytochrome bo oxidase electron transfer: 2, 8
- putrescine biosynthesis III: 2, 1
- L-alanine biosynthesis I: 2, 5
- UDP-N-acetyl-alpha-D-mannosaminouronate biosynthesis: 2, 4
- tetrahydropteridine recycling: 2, 3
- L-arginine degradation III (arginine decarboxylase/agmatinase pathway): 2, 10
- putrescine biosynthesis I: 2, 10
- NADH to cytochrome bd oxidase electron transfer I: 2, 12
- NADH to cytochrome bo oxidase electron transfer I: 2, 13
- glutathione biosynthesis: 2, 1
- adenine and adenosine salvage I: 2, 3
- adenine and adenosine salvage II: 2, 1
- two-component alkanesulfonate monooxygenase: 2, 4
- thiamine salvage I: 2, 3
- allantoin degradation to ureidoglycolate I (urea producing): 2, 1
- xanthine and xanthosine salvage: 2, 3
- guanine and guanosine salvage: 2, 4
- NADH to cytochrome bd oxidase electron transfer II: 2, 11
- NADH to cytochrome bo oxidase electron transfer II: 2, 12
- D-lactate to cytochrome bo oxidase electron transfer: 2, 6
- trans, trans-farnesyl diphosphate biosynthesis: 2, 5
- phosphatidylethanolamine biosynthesis I: 2, 2
- superpathway of UDP-glucose-derived O-antigen building blocks biosynthesis: 2, 5
- nitrate reduction VIIIb (dissimilatory): 2, 12
- acyl carrier protein metabolism: 2, 2
- pyrimidine ribonucleosides degradation: 2, 4
- guanine and guanosine salvage II: 2, 4
- L-cysteine degradation III: 2, 2
- spermidine biosynthesis I: 2, 3
- di-trans,poly-cis-undecaprenyl phosphate biosynthesis: 2, 4
- superoxide radicals degradation: 2, 5
- beta-alanine degradation II: 2, 2
- 4-amino-2-methyl-5-diphosphomethylpyrimidine biosynthesis: 2, 4
- hydroxymethylpyrimidine salvage: 2, 2
- phosphatidylglycerol biosynthesis I (plastidic): 2, 4
- phosphatidylglycerol biosynthesis II (non-plastidic): 2, 4
- cytidylyl molybdenum cofactor sulfurylation: 2, 1
- octaprenyl diphosphate biosynthesis: 1, 1
- cyclopropane fatty acid (CFA) biosynthesis: 1, 2
- L-glutamine degradation I: 1, 2
- pyrimidine nucleobases salvage I: 1, 1
- D-gluconate degradation: 1, 2
- glycine biosynthesis IV: 1, 1
- 4-hydroxyphenylpyruvate biosynthesis: 1, 8
- PWY0-1601: 1, 3
- L-glutamate degradation IX (via 4-aminobutanoate): 1, 3
- L-asparagine biosynthesis I: 1, 4
- L-aspartate biosynthesis: 1, 7
- L-aspartate degradation I: 1, 7
- PWY-8328: 1, 2
- acetate conversion to acetyl-CoA: 1, 2
- 4-hydroxybenzoate biosynthesis II (bacteria): 1, 1
- PWY-8072: 1, 2
- L-alanine biosynthesis II: 1, 2
- PWY-8275: 1, 4
- pyruvate fermentation to acetate I: 1, 4
- ATP biosynthesis: 1, 1
- arginine dependent acid resistance: 1, 8
- S-adenosyl-L-methionine biosynthesis: 1, 2
- UDP-alpha-D-xylose biosynthesis: 1, 2
- taurine degradation IV: 1, 1
- acyl-CoA hydrolysis: 1, 3
- cytidylyl molybdenum cofactor biosynthesis: 1, 1
- phosphate acquisition: 1, 4
- geranylgeranyl diphosphate biosynthesis: 1, 3
- PRPP biosynthesis: 1, 1
- geranyl diphosphate biosynthesis: 1, 5
- UDP-alpha-D-galactose biosynthesis: 1, 4
- glutathionylspermidine biosynthesis: 1, 2
- queuosine biosynthesis II (queuine salvage): 1, 1
- menaquinol-6 biosynthesis: 1, 1
- L-arginine degradation V (arginine deiminase pathway): 1, 1
- pyruvate fermentation to lactate: 1, 1
- menaquinol-9 biosynthesis: 1, 1
- L-ornithine degradation I (L-proline biosynthesis): 1, 2
- menaquinol-8 biosynthesis: 1, 1
- UDP-alpha-D-galacturonate biosynthesis I (from UDP-D-glucuronate): 1, 2
- choline-O-sulfate degradation: 1, 2
- histamine biosynthesis: 1, 2
- UDP-alpha-D-glucuronate biosynthesis (from UDP-glucose): 1, 1
- L-glutamine degradation II: 1, 4
- PWY-8148: 1, 1
- O-antigen building blocks biosynthesis (E. coli): 1, 1
- UDP-alpha-D-galactofuranose biosynthesis: 1, 1
- acyl carrier protein activation: 1, 1
- L-asparagine degradation I: 1, 2
- long-chain fatty acid activation: 1, 2
- L-malate degradation II: 1, 2
- formate oxidation to CO2: 1, 2
- fructose degradation: 1, 2
- beta-alanine biosynthesis III: 1, 1
- glycine biosynthesis I: 1, 2
- adenosine nucleotides degradation III: 1, 1
- PWY-8274: 1, 2
- L-alanine biosynthesis III: 1, 1
- N-acetylglucosamine degradation II: 1, 2
- thiosulfate disproportionation IV (rhodanese): 1, 3